Path2Models BMID000000141509: Carbon fixation pathways in prokaryotes
Organism: Clostridium thermocellum (strain ATCC 27405 / DSM 1237)
22 reactions and 51 genes.
The model assigns no subsystems; reactions are grouped by the KEGG pathway of their KEGG reaction, so a group may be only a fragment of its pathway. Arrows are two-way because the pipeline did not curate directions.

1. (S)-malate hydro-lyase (fumarate-forming) (MNXR2338_i), EC 4.2.1.2
   H2O + fumarate(2-) <=> (S)-malate  (intracellular)
   Genes: CTHE_RS16115 [Cthe_3090] or CTHE_RS16120 [Cthe_3091] or MetaCyc_GIW8_3203_MONOMER

2. (S)-malate:NAD+ oxidoreductase (MNXR3464_i), EC 1.1.1.299, 1.1.1.37, 1.1.1.38
   H(+) + NADH(2-) + oxaloacetate <=> NAD(+) + (S)-malate  (intracellular)
   Genes: MetaCyc_GIW8_361_MONOMER

3. 5-methyltetrahydrofolate:NAD+ oxidoreductase (MNXR3644_i), EC 1.5.1.20
   H(+) + NADH(2-) + (6R)-5,10-methylenetetrahydrofolate <=> 5-methyltetrahydrofolate(2-) + NAD(+)  (intracellular)
   Genes: metF [Cthe_0099] or MetaCyc_GIW8_99_MONOMER

4. isocitrate hydro-lyase (cis-aconitate-forming) (MNXR30609_i), EC 4.2.1.3
   H2O + cis-aconitate(3-) <=> isocitrate(3-)  (intracellular)
   Genes: CTHE_RS16500 [Cthe_3158]

5. Isocitrate:NADP+ oxidoreductase (decarboxylating) (MNXR31729_i), EC 1.1.1.42
   CO(2) + 2-oxoglutarate + NADPH <=> NADP(+) + isocitrate(3-)  (intracellular)
   Genes: CTHE_RS01475 [Cthe_0285]

6. 5,10-methylenetetrahydrofolate:NADP+ oxidoreductase (MNXR3642_i), EC 1.5.1.5
   (6R)-5,10-methylenetetrahydrofolate + NADP(+) <=> (6R)-5,10-methenyltetrahydrofolate + NADPH  (intracellular)
   Genes: folD [Cthe_1093] or MetaCyc_GIW8_1134_MONOMER

7. 5,10-Methenyltetrahydrofolate 5-hydrolase (decyclizing) (MNXR3641_i), EC 3.5.4.9, 6.3.4.3
   H2O + (6R)-5,10-methenyltetrahydrofolate <=> H(+) + 10-formyltetrahydrofolate(2-)  (intracellular)
   Genes: folD [Cthe_1093] or MetaCyc_GIW8_1134_MONOMER

8. Formate:tetrahydrofolate ligase (ADP-forming) (MNXR2319_i), EC 3.5.4.9, 6.3.4.3
   ATP + formate + (6S)-5,6,7,8-tetrahydrofolate <=> 10-formyltetrahydrofolate(2-) + ADP + phosphate  (intracellular)
   Genes: CTHE_RS12505 [Cthe_2399] or purH [Cthe_1246] or purN [Cthe_1247] or MetaCyc_GIW8_2476_MONOMER

9. citrate hydro-lyase (cis-aconitate-forming) (MNXR443_i), EC 4.2.1.3, 4.2.1.4
   H2O + cis-aconitate(3-) <=> citrate  (intracellular)
   Genes: CTHE_RS16500 [Cthe_3158] or MetaCyc_GIW8_3282_MONOMER

10. acetyl-CoA:oxaloacetate C-acetyltransferase [(pro-S)-carboxymethyl-forming, ADP-phosphorylating] (MNXR389_i), EC 2.3.3.8, 4.1.3.6
   CoA + citrate + ATP <=> acetyl-CoA(4-) + oxaloacetate + ADP + phosphate  (intracellular)
   Genes: CTHE_RS15785 [Cthe_3027]

11. pyruvate:ferredoxin 2-oxidoreductase (CoA-acetylating) (MNXR56605_i), EC 1.2.7.-, 1.2.7.1
   H(+) + CO(2) + reduced ferredoxin + acetyl-CoA(4-) <=> CoA + oxidized ferredoxin + pyruvate  (intracellular)
   Genes: CTHE_RS12460 [Cthe_2390] or CTHE_RS12465 [Cthe_2391] or porA [Cthe_2392] or CTHE_RS12475 [Cthe_2393] or CTHE_RS14565 [Cthe_2794] or CTHE_RS14570 [Cthe_2795] or CTHE_RS14575 [Cthe_2796] or nifJ [Cthe_3120] or pflB [Cthe_0505] or MetaCyc_GIW8_2896_MONOMER or MetaCyc_GIW8_2467_MONOMER or MetaCyc_GIW8_2468_MONOMER or MetaCyc_GIW8_2469_MONOMER or MetaCyc_GIW8_2895_MONOMER or MetaCyc_GIW8_2897_MONOMER

12. 2-oxoglutarate:ferredoxin oxidoreductase (decarboxylating) (MNXR3972_i), EC 1.2.7.3
   2 H(+) + CO(2) + 2 reduced ferredoxin + succinyl-CoA(5-) <=> CoA + 2 oxidized ferredoxin + 2-oxoglutarate  (intracellular)
   Genes: CTHE_RS04470 [Cthe_0864] or CTHE_RS04475 [Cthe_0865] or CTHE_RS04480 [Cthe_0866] or CTHE_RS04485 [Cthe_0867]

13. carbon-monoxide,water:ferredoxin oxidoreductase (MNXR8397_i), EC 1.2.7.4
   CO(2) + reduced ferredoxin <=> oxidized ferredoxin + H2O + carbon monoxide(1+)  (intracellular)
   Genes: CTHE_RS01035 [Cthe_0199] or cooS [Cthe_2801]

14. ATP:pyruvate,phosphate phosphotransferase (MNXR4389_i), EC 2.7.9.1
   pyruvate + ATP + phosphate <=> H(+) + diphosphate(3-) + AMP + phosphoenolpyruvate  (intracellular)
   Genes: ppdK [Cthe_1308] or MetaCyc_GIW8_1360_MONOMER

15. phosphate:oxaloacetate carboxy-lyase (adding phosphate;phosphoenolpyruvate-forming) (MNXR4381_i), EC 4.1.1.31
   H(+) + oxaloacetate + phosphate <=> CO(2) + H2O + phosphoenolpyruvate  (intracellular)
   Genes: CTHE_RS14985 [Cthe_2874]

16. ATP:pyruvate,water phosphotransferase (MNXR4414_i), EC 2.7.9.2
   H2O + pyruvate + ATP <=> 2 H(+) + AMP + phosphoenolpyruvate + phosphate  (intracellular)
   Genes: MetaCyc_GIW8_1303_MONOMER

17. Acetate:CoA ligase (AMP-forming) (MNXR453_i), EC 6.2.1.1
   diphosphate(3-) + AMP + acetyl-CoA(4-) <=> CoA + acetate + ATP  (intracellular)
   Genes: CTHE_RS02860 [Cthe_0551] or MetaCyc_GIW8_569_MONOMER

18. ATP:acetate phosphotransferase (MNXR390_i), EC 2.7.2.1, 2.7.2.15
   acetyl phosphate(2-) + ADP <=> acetate + ATP  (intracellular)
   Genes: CTHE_RS05320 [Cthe_1028] or MetaCyc_GIW8_1064_MONOMER

19. Pyruvate:carbon-dioxide ligase (ADP-forming) (MNXR4112_i), EC 6.4.1.1
   pyruvate + ATP + bicarbonate <=> H(+) + oxaloacetate + ADP + phosphate  (intracellular)
   Genes: CTHE_RS02630 [Cthe_0509] or CTHE_RS03655 [Cthe_0701]

20. acetyl-CoA:phosphate acetyltransferase (MNXR4502_i), EC 2.3.1.8
   CoA + acetyl phosphate(2-) <=> acetyl-CoA(4-) + phosphate  (intracellular)
   Genes: pta [Cthe_1029] or MetaCyc_GIW8_1065_MONOMER

21. Methylmalonyl-CoA epimerase (MNXR3601_i), EC 5.1.99.1
   (R)-methylmalonyl-CoA(5-) <=> (S)-methylmalonyl-CoA(5-)  (intracellular)
   Genes: CTHE_RS11575 [Cthe_2225]

22. (S)-3-Hydroxybutanoyl-CoA hydro-lyase (MNXR1863_i), EC 4.2.1.-, 4.2.1.116, 4.2.1.17, 4.2.1.55
   H2O + crotonoyl-CoA(4-) <=> (S)-3-hydroxybutanoyl-CoA(4-)  (intracellular)
   Genes: MetaCyc_GIW8_1603_MONOMER